One subsystem of KBase model GCF_001606005.1, a genome-scale metabolic model of Brevibacterium linens: 11 reactions and 9 genes.
The model file names no subsystems; reactions are grouped by the subsystem or pathway that their identifiers have in BiGG, VMH, KEGG or MetaCyc, so a group may be only a fragment of its pathway.

1. CoA:apo-[acyl-carrier-protein] pantetheinephosphotransferase, EC 2.7.8.-, 2.7.8.7
   CoA + apo-ACP ⇌ Adenosine 3-5-bisphosphate + ACP  (cytosol)
   Genes: A2T55_RS13250

2. ATP:pantothenate 4'-phosphotransferase, EC 2.7.1.33
   ATP + PAN ⇌ ADP + H+ + 4-phosphopantothenate  (cytosol)
   Genes: A2T55_RS13260

3. (R)-4'-Phosphopantothenate:L-cysteine ligase, EC 6.3.2.5
   CTP + L-Cysteine + 4-phosphopantothenate → PPi + CMP + 2 H+ + (R)-4'-Phosphopantothenoyl-L-cysteine  (cytosol)
   Genes: A2T55_RS09885

4. N-[(R)-4'-Phosphopantothenoyl]-L-cysteine carboxy-lyase, EC 4.1.1.36
   H+ + (R)-4'-Phosphopantothenoyl-L-cysteine → CO2 + Phosphopantetheine  (cytosol)
   Genes: A2T55_RS09885

5. ATP:pantetheine-4'-phosphate adenylyltransferase, EC 2.7.7.3
   ATP + Phosphopantetheine ⇌ PPi + Dephospho-CoA  (cytosol)
   Genes: A2T55_RS11965

6. ATP:dephospho-CoA 3'-phosphotransferase, EC 2.7.1.24
   ATP + Dephospho-CoA → ADP + CoA + H+  (cytosol)
   Genes: A2T55_RS09715

7. (R)-4'-Phosphopantothenate:L-cysteine ligase, EC 6.3.2.5, 6.3.2.51
   ATP + L-Cysteine + 4-phosphopantothenate → PPi + AMP + 2 H+ + (R)-4'-Phosphopantothenoyl-L-cysteine  (cytosol)
   Genes: A2T55_RS09885

8. (R)-Pantoate:NADP+ 2-oxidoreductase, EC 1.1.1.169
   NADP + Pantoate ⇌ NADPH + H+ + 2-Dehydropantoate  (cytosol)
   Genes: A2T55_RS12230 or A2T55_RS07545

9. 5,10-Methylenetetrahydrofolate:3-methyl-2-oxobutanoate hydroxymethyltransferase, EC 2.1.2.11
   H2O + 3-Methyl-2-oxobutanoate + 5-10-Methylenetetrahydrofolate ⇌ Tetrahydrofolate + 2-Dehydropantoate  (cytosol)
   Genes: A2T55_RS13395

10. 2,3-Dihydroxy-3-methylbutanoate:NADP+ oxidoreductase (isomerizing), EC 1.1.1.86
   NADPH + H+ + ALCTT ⇌ NADP + 2,3-Dihydroxy-isovalerate  (cytosol)
   Genes: A2T55_RS12230

11. 2,3-Dihydroxy-3-methylbutanoate hydro-lyase, EC 4.2.1.9
   2,3-Dihydroxy-isovalerate → H2O + 3-Methyl-2-oxobutanoate  (cytosol)
   Genes: A2T55_RS12325

Genes: A2T55_RS09885, A2T55_RS12325, A2T55_RS09715, A2T55_RS11965, A2T55_RS13250, A2T55_RS13260, A2T55_RS12230, A2T55_RS07545, A2T55_RS13395

Subsystem: Pantothenate and CoA biosynthesis